Pathway: Exopolysaccharide biosynthesis - Lysinibacillus sp. PLM2
KEGG pathway lyp00543
Organism: Lysinibacillus sp. PLM2 (Prokaryotes > Bacteria > Bacilli > Lysinibacillus)
Derived from the reference map by orthology, which does not show that the pathway is active here.
Class: Metabolism > Glycan biosynthesis and metabolism

Extracellular polysaccharides or exopolysaccharides (EPS) are diverse macromolecules synthesized by microorganisms and secreted into the surrounding environment. Major parts of biofilms for bacterial communities are formed by exopolysaccharides, such as colonic acid, alginate, Psl polysaccharide, poly-N-acetyl-glucosamine and vibrio polysaccharide. Other examples of EPSs include amylovoran and stewartan in plant-pathogenic bacteria, as well as industrially used xanthan.

Genes
  MTP04_09050: undecaprenyl-phosphate alpha-N-acetylglucosaminyl 1-phosphate transferase [K02851; EC 2.7.8.33, 2.7.8.35]
  MTP04_08720: alginate O-acetylation protein [K19294]
  MTP04_05280: serine acetyltransferase [K00640; EC 2.3.1.30]
